One subsystem of KBase model GCF_001558935.1, a genome-scale metabolic model of Citrobacter amalonaticus: 17 reactions and 7 genes.
The model file names no subsystems; reactions are grouped by the subsystem or pathway that their identifiers have in BiGG, VMH, KEGG or MetaCyc, so a group may be only a fragment of its pathway.

- NAD + (S)-3-Hydroxyhexadecanoyl-CoA <-> NADH + H+ + 3-Oxopalmitoyl-CoA in the cytosol. (S)-3-Hydroxyhexadecanoyl-CoA:NAD+ oxidoreductase (EC 1.1.1.211, 1.1.1.35), encoded by AL524_RS10440 and AL524_RS03735. KEGG R04737.
- Acetyl-CoA + Myristoyl-CoA <-> CoA + 3-Oxopalmitoyl-CoA in the cytosol. myristoyl-CoA:acetylCoA C-myristoyltransferase (EC 2.3.1.155, 2.3.1.16), encoded by AL524_RS11065 and AL524_RS01290 and AL524_RS10435. KEGG R03991.
- Acetyl-CoA + Hexanoyl-CoA <-> CoA + 3-Oxooctanoyl-CoA in the cytosol. Hexanoyl-CoA:acetyl-CoA C-acyltransferase (EC 2.3.1.16), encoded by AL524_RS11065 and AL524_RS01290 and AL524_RS10435. KEGG R04747.
- NAD + (S)-Hydroxyoctanoyl-CoA <-> NADH + H+ + 3-Oxooctanoyl-CoA in the cytosol. (S)-Hydroxyoctanoyl-CoA:NAD+ oxidoreductase (EC 1.1.1.211, 1.1.1.35), encoded by AL524_RS10440 and AL524_RS03735. KEGG R04745.
- (S)-Hydroxydecanoyl-CoA <-> H2O + (2E)-Decenoyl-CoA in the cytosol. (S)-Hydroxydecanoyl-CoA hydro-lyase (EC 4.2.1.17, 4.2.1.74), encoded by AL524_RS10440 and AL524_RS03735. KEGG R04744.
- (S)-3-Hydroxydodecanoyl-CoA <-> H2O + (2E)-Dodecenoyl-CoA in the cytosol. (S)-3-Hydroxydodecanoyl-CoA hydro-lyase (EC 4.2.1.17, 4.2.1.74), encoded by AL524_RS10440 and AL524_RS03735. KEGG R04170.
- NAD + (S)-3-Hydroxytetradecanoyl-CoA <-> NADH + H+ + 3-Oxotetradecanoyl-CoA in the cytosol. (S)-3-Hydroxytetradecanoyl-CoA:NAD+ oxidoreductase (EC 1.1.1.211, 1.1.1.35), encoded by AL524_RS10440 and AL524_RS03735. KEGG R04739.
- Acetyl-CoA + Lauroyl-CoA <-> CoA + 3-Oxotetradecanoyl-CoA in the cytosol. Lauroyl-CoA:acetyl-CoA C-acyltransferase (EC 2.3.1.16), encoded by AL524_RS11065 and AL524_RS01290 and AL524_RS10435. KEGG R03858.
- (S)-3-Hydroxyhexadecanoyl-CoA <-> H2O + (2E)-Hexadecenoyl-CoA in the cytosol. (S)-3-Hydroxyhexadecanoyl-CoA hydro-lyase (EC 4.2.1.17, 4.2.1.74), encoded by AL524_RS10440 and AL524_RS03735. KEGG R04738.
- NAD + (S)-Hydroxydecanoyl-CoA <-> NADH + H+ + 3-Oxodecanoyl-CoA in the cytosol. (S)-Hydroxydecanoyl-CoA:NAD+ oxidoreductase (EC 1.1.1.211, 1.1.1.35), encoded by AL524_RS10440 and AL524_RS03735. KEGG R04743.
- Acetyl-CoA + Octanoyl-CoA <-> CoA + 3-Oxodecanoyl-CoA in the cytosol. Octanoyl-CoA:acetyl-CoA C-acyltransferase (EC 2.3.1.16), encoded by AL524_RS11065 and AL524_RS01290 and AL524_RS10435. KEGG R03778.
- (S)-Hydroxyoctanoyl-CoA <-> H2O + (2E)-Octenoyl-CoA in the cytosol. (S)-Hydroxyoctanoyl-CoA hydro-lyase (EC 4.2.1.17, 4.2.1.74), encoded by AL524_RS10440 and AL524_RS03735. KEGG R04746.
- Acetyl-CoA + Decanoyl-CoA <-> CoA + 3-Oxododecanoyl-CoA in the cytosol. Decanoyl-CoA:acetyl-CoA C-acyltransferase (EC 2.3.1.16), encoded by AL524_RS11065 and AL524_RS01290 and AL524_RS10435. KEGG R04742.
- NAD + (S)-3-Hydroxydodecanoyl-CoA <-> NADH + H+ + 3-Oxododecanoyl-CoA in the cytosol. (S)-3-Hydroxydodecanoyl-CoA:NAD+ oxidoreductase (EC 1.1.1.211, 1.1.1.35), encoded by AL524_RS10440 and AL524_RS03735. KEGG R04741.
- NAD + (S)-Hydroxyhexanoyl-CoA <-> NADH + H+ + 3-Oxohexanoyl-CoA in the cytosol. (S)-Hydroxyhexanoyl-CoA:NAD+ oxidoreductase (EC 1.1.1.211, 1.1.1.35), encoded by AL524_RS10440 and AL524_RS03735. KEGG R04748.
- Acetyl-CoA + Butyryl-CoA <-> CoA + 3-Oxohexanoyl-CoA in the cytosol. butanoyl-CoA:acetyl-CoA C-butanoyltransferase (EC 2.3.1.16, 2.3.1.9), encoded by (AL524_RS11065 and AL524_RS01290 and AL524_RS10435) or (AL524_RS14630 and AL524_RS11065 and AL524_RS01290 and AL524_RS10435 and AL524_RS07635). KEGG R01177.
- (S)-3-Hydroxytetradecanoyl-CoA <-> H2O + (2E)-Tetradecenoyl-CoA in the cytosol. (S)-3-Hydroxytetradecanoyl-CoA hydro-lyase (EC 4.2.1.17, 4.2.1.74), encoded by AL524_RS10440 and AL524_RS03735. KEGG R04740.

Genes: AL524_RS10440, AL524_RS03735, AL524_RS11065, AL524_RS01290, AL524_RS10435, AL524_RS14630, AL524_RS07635

Subsystem: Fatty acid elongation